A KEGG organism pathway
Organism: Shewanella sp. MR-7 (Prokaryotes > Bacteria > other Gammaproteobacteria > Shewanella)
The steps and any description are KEGG's general ones. This genome's genes are matched to them by orthology.
Only part of this genome's gene assignments is listed here.

Genes
* Shewmr7_2930: RNAse III [K03685; EC 3.1.26.3]
* Shewmr7_3358: protein of unknown function RIO1 [K07178; EC 2.7.11.1]

Name of this pathway: Ribosome biogenesis in eukaryotes - Shewanella sp. MR-7
KEGG pathway shm03008
Class: Genetic Information Processing > Translation
